Steroid degradation - Rhodococcus sp. SGAir0479
KEGG pathway rhsq00984
Organism: Rhodococcus sp. SGAir0479 (Prokaryotes > Bacteria > Actinomycetota > Rhodococcus)
The steps and any description are KEGG's general ones. This genome's genes are matched to them by orthology.
Only part of this genome's gene assignments is listed here.
Class: Metabolism > Xenobiotics biodegradation and metabolism

[Reactions]
- Cholesterol => Cholest-4-en-3-one. Cholesterol + Oxygen <=> Cholest-4-en-3-one + Hydrogen peroxide (R01459, EC 1.1.3.6). Catalysed by cholesterol oxidase: E7742_02780, E7742_11020, E7742_17335.
- Androstenedione => Androsta-1,4-diene-3,17-dione. Androstenedione + Acceptor <=> Androsta-1,4-diene-3,17-dione + Reduced acceptor (R09884, EC 1.3.99.4). Catalysed by 3-oxosteroid 1-dehydrogenase: E7742_03655.
- 3-[(3aS,4S,5R,7aS)-5-Hydroxy-7a-methyl-1-oxooctahydro-1H-inden-4-yl]-3-oxopropanoyl-CoA => Acetyl-CoA + (3aS,4S,5R,7aS)-5-Hydroxy-7a-methyl-1-oxooctahydro-1H-indene-4-carboxyl-CoA. 3-[(3aS,4S,5R,7aS)-5-Hydroxy-7a-methyl-1-oxooctahydro-1H-inden-4-yl]-3-oxopropanoyl-CoA + CoA <=> (3aS,4S,5R,7aS)-5-Hydroxy-7a-methyl-1-oxooctahydro-1H-indene-4-carboxyl-CoA + Acetyl-CoA (R13479, EC 2.3.1.16). Catalysed by acetyl-CoA acyltransferase: E7742_17225.
- 9-Carboxy-6-methyl-3,7-dioxononanoyl-CoA => Acetyl-CoA + 7-Carboxy-4-methyl-5-oxoheptanoyl-CoA. 9-Carboxy-6-methyl-3,7-dioxononanoyl-CoA + CoA <=> 7-Carboxy-4-methyl-5-oxoheptanoyl-CoA + Acetyl-CoA (R13483, EC 2.3.1.16). Catalysed by acetyl-CoA acyltransferase: E7742_17225.
- Delta4-Dafachronic acid => (25S)-3-Oxocholest-4-en-26-oyl-CoA. ATP + Delta4-Dafachronic acid + CoA <=> AMP + Diphosphate + (25S)-3-Oxocholest-4-en-26-oyl-CoA (R10770, EC 6.2.1.42). Catalysed by 3-oxocholest-4-en-26-oate---CoA ligase: E7742_22350.
- (25R)-3-Oxocholest-4-en-26-oate => (25R)-3-Oxocholest-4-en-26-oyl-CoA. (25R)-3-Oxocholest-4-en-26-oate + ATP + CoA <=> (25R)-3-Oxocholest-4-en-26-oyl-CoA + AMP + Diphosphate (R13461, EC 6.2.1.42). Catalysed by 3-oxocholest-4-en-26-oate---CoA ligase: E7742_22350.
- 3,24-Dioxocholest-4-en-26-oyl-CoA => Propanoyl-CoA + 3-Oxochol-4-en-24-oyl-CoA. 3,24-Dioxocholest-4-en-26-oyl-CoA + CoA <=> 3-Oxochol-4-en-24-oyl-CoA + Propanoyl-CoA (R13467, EC 2.3.1.16). Catalysed by acetyl-CoA acyltransferase: E7742_17225.
- 3,22-Dioxochol-4-en-24-oyl-CoA => Acetyl-CoA + 3-Oxopregnene-20-carboxyl-CoA. 3,22-Dioxochol-4-en-24-oyl-CoA + CoA <=> 3-Oxopregnene-20-carboxyl-CoA + Acetyl-CoA (R13471, EC 2.3.1.16). Catalysed by acetyl-CoA acyltransferase: E7742_17225.
